Polyketide sugar unit biosynthesis in Gordonia polyisoprenivorans (strain DSM 44266 / VH2)
Subsystem of Path2Models BMID000000140683, a genome-scale metabolic model of Gordonia polyisoprenivorans (strain DSM 44266 / VH2). It holds 4 reactions and 13 genes.
The model assigns no subsystems; reactions are grouped by the KEGG pathway of their KEGG reaction, so a group may be only a fragment of its pathway. Arrows are two-way because the pipeline did not curate directions.

1. dTDP-6-deoxy-L-talose:NADP+ 4-oxidoreductase, EC 1.1.1.133, 1.1.1.134
   H(+) + dTDP-4-dehydro-6-deoxy-L-mannose(2-) + NADPH <=> NADP(+) + dTDP-6-deoxy-beta-L-mannose  (intracellular)
   Genes: rfbD [GPOL_c17430] or MetaCyc_GJWY_1740_MONOMER

2. dTDP-4-dehydro-6-deoxy-D-glucose 3,5-epimerase, EC 5.1.3.13
   dTDP-4-dehydro-6-deoxy-L-mannose(2-) <=> dTDP-4-dehydro-6-deoxy-alpha-D-glucose  (intracellular)
   Genes: GPOL_RS03955 [GPOL_c07910] or rfbC [GPOL_c11480] or MetaCyc_GJWY_790_MONOMER or MetaCyc_GJWY_1107_MONOMER or MetaCyc_GJWY_1147_MONOMER

3. dTDPglucose 4,6-hydro-lyase, EC 4.2.1.46
   H2O + dTDP-4-dehydro-6-deoxy-alpha-D-glucose <=> dTDP-alpha-D-glucose  (intracellular)
   Genes: rfbB [GPOL_c07890] or MetaCyc_GJWY_788_MONOMER or MetaCyc_GJWY_1106_MONOMER

4. dTTP:alpha-D-glucose-1-phosphate thymidylyltransferase, EC 2.7.7.24, 2.7.7.33
   H(+) + diphosphate(3-) + dTDP-alpha-D-glucose <=> H(+) + dTTP(3-) + alpha-D-glucose 1-phosphate(2-)  (intracellular)
   Genes: rfbA [GPOL_c07900] or rfbA [GPOL_c11110] or MetaCyc_GJWY_789_MONOMER or MetaCyc_GJWY_1110_MONOMER